Cardiolipin Biosynthesis CL(15:0/i-16:0/21:0/i-24:0) (SMP0205223)

Organism: Homo sapiens
Category: Metabolic

Description:
Cardiolipin (CL) is an important component of the inner mitochondrial membrane where it constitutes about 20% of the total lipid composition. It is essential for the optimal function of numerous enzymes that are involved in mitochondrial energy metabolism (Wikipedia). Cardiolipin biosynthesis occurs mainly in the mitochondria, but there also exists an alternative synthesis route for CDP-diacylglycerol that takes place in the endoplasmic reticulum. This second route may supplement this pathway. All membrane-localized enzymes are coloured dark green in the image. First, dihydroxyacetone phosphate (or glycerone phosphate) from glycolysis is used by the cytosolic enzyme glycerol-3-phosphate dehydrogenase [NAD(+)] to synthesize sn-glycerol 3-phosphate. Second, the mitochondrial outer membrane enzyme glycerol-3-phosphate acyltransferase esterifies an acyl-group to the sn-1 position of sn-glycerol 3-phosphate to form 1-acyl-sn-glycerol 3-phosphate (lysophosphatidic acid or LPA). Third, the enzyme 1-acyl-sn-glycerol-3-phosphate acyltransferase converts LPA into phosphatidic acid (PA or 1,2-diacyl-sn-glycerol 3-phosphate) by esterifying an acyl-group to the sn-2 position of the glycerol backbone. PA is then transferred to the inner mitochondrial membrane to continue cardiolipin synthesis. Fourth, magnesium-dependent phosphatidate cytidylyltransferase catalyzes the conversion of PA into CDP-diacylglycerol. Fifth, CDP-diacylglycerol--glycerol-3-phosphate 3-phosphatidyltransferase synthesizes phosphatidylglycerophosphate (PGP). Sixth, phosphatidylglycerophosphatase and protein-tyrosine phosphatase dephosphorylates PGP to form phosphatidylglycerol (PG). Last, cardiolipin synthase catalyzes the synthesis of cardiolipin by transferring a phosphatidyl group from a second CDP-diacylglycerol to PG. It requires a divalent metal cation cofactor.

References:
PMID 16678169, PMID 21173190, PMID 22409430, PMID 18238778, PMID 16460752, PMID 24549054, PMID 7772607, PMID 14702039, PMID 17974005